Phenylalanine metabolism - Acinetobacter sp. Z1
KEGG pathway acik00360
Organism: Acinetobacter sp. Z1 (Prokaryotes > Bacteria > other Gammaproteobacteria > Acinetobacter)
Genes are placed on KEGG's reference pathway by orthology. The organism may not use every step.
Only part of this genome's gene assignments is listed here.
Class: Metabolism > Amino acid metabolism

Reactions
- Phenylpyruvate <=> L-Phenylalanine. L-Phenylalanine + 2-Oxoglutarate <=> Phenylpyruvate + L-Glutamate (R00694, EC 2.6.1.9). Catalysed by histidinol-phosphate aminotransferase: hisC (NGC85_13480).
